Starch and sucrose metabolism in Clostridium saccharobutylicum
Subsystem of Clostridium saccharobutylicum (jmcamza/biotech-strains-gems), a genome-scale metabolic model of Clostridium saccharobutylicum. It holds 4 reactions and 4 genes.
The model file names no subsystems; reactions are grouped by the subsystem or pathway that their identifiers have in BiGG, VMH, KEGG or MetaCyc, so a group may be only a fragment of its pathway.

1. Beta-glucosidase (BGLA), EC 3.2.1.74
   H2O + Cellobiose -> 2 D-Glucose  (cytosol)
   Genes: WP_022745683.1 or WP_052334815.1

2. Beta-fructofuranosidase (FFSD1r)
   H2O + Alpha,alpha'-Trehalose 6-phosphate -> D-Fructose + D-Glucose 6-phosphate  (cytosol)
   Genes: WP_022749989.1

3. Maltose 6  phosphate glucosidase (MAL6PG), EC 3.2.1.122
   H2O + Maltose 6'-phosphate -> D-Glucose 6-phosphate + D-Glucose  (cytosol)
   Genes: WP_022749989.1

4. Alpha glucosidase (MALT), EC 3.2.1.20
   H2O + Maltose -> 2 D-Glucose  (cytosol)
   Genes: WP_022744413.1